213.62 (emmamglass/PATHGENN): Pentose phosphate pathway
Organism: Helicobacter cinaedi
9 reactions and 13 genes.
The model file names no subsystems; reactions are grouped by the subsystem or pathway that their identifiers have in BiGG, VMH, KEGG or MetaCyc, so a group may be only a fragment of its pathway.
Gene identifiers with a prefix, such as scou:SCORR_v1c07590, appear to be sequence matches in KEGG and can belong to other species.

reaction | equation | compartment | EC | gene rule | PMID
Phosphoglucomutase | Ribose 1-phosphate <=> alpha-D-Ribose 5-phosphate | cytosol | 5.4.2.2, 5.4.2.7 | scou:SCORR_v1c07590 or hcb:HCBAA847_0326 | -
Transketolase | D-Xylulose5-phosphate + alpha-D-Ribose 5-phosphate <=> Glyceraldehyde3-phosphate + Sedoheptulose7-phosphate | cytosol | 2.2.1.1 | hcp:HCN_0756 or hcb:HCBAA847_1234 or hcp:HCN_0812 or hcp:HCN_0757 | -
2-Deoxy-D-Ribose-5-Phosphate Acetaldehyde-Lyase (D-Glyceraldehyde-3-Phosphate-Forming) | deoxyribose-5-phosphate <=> Acetaldehyde + Glyceraldehyde3-phosphate | cytosol | 4.1.2.4 | tid:Thein_0176 | -
D-Fructose 6-phosphate:D-glyceraldehyde-3-phosphate glycolaldehyde transferase | D-Xylulose5-phosphate + D-Erythrose4-phosphate <=> Glyceraldehyde3-phosphate + 6-O-phosphonato-beta-D-fructofuranose | cytosol | 2.2.1.1 | hcp:HCN_0756 or hcb:HCBAA847_1234 or hcp:HCN_0812 or hcp:HCN_0757 | -
5-phosphoribose pyrophosphorylase | ribose-5-phosphate + ATP <=> AMP + H+ + PRPP | cytosol | 2.7.6.1 | hcp:HCN_0631 | -
5-phosphoribose isomerase | ribose-5-phosphate <=> D-Ribulose5-phosphate | cytosol | 5.3.1.6 | hcp:HCN_1240 or pcay:FRD00_24375 | -
Erythrose-4-Phosphate Epimerase | D-Ribulose5-phosphate <=> D-Xylulose5-phosphate | cytosol | 5.1.3.1 | hcp:HCN_0425 | -
ATP:(R)-glycerate 2-phosphotransferase | ATP + Glycerate <=> ADP + H+ + 2-Phospho-D-glycerate | cytosol | 2.7.1.-, 2.7.1.165, 2.7.1.31 | tni:TVNIR_3182 | -
D-glucose:ubiquinone oxidoreductase | ALPHA-D-GLUCOSE + Q <=> Gluconolactone + QH2 | cytosol | 1.1.5.2 | add:HUW48_02285 | -

Genes: scou:SCORR_v1c07590, hcb:HCBAA847_0326, hcp:HCN_0631, tid:Thein_0176, hcp:HCN_0756, hcb:HCBAA847_1234, hcp:HCN_0812, hcp:HCN_0757, hcp:HCN_1240, pcay:FRD00_24375, tni:TVNIR_3182, hcp:HCN_0425, add:HUW48_02285